Path2Models BMID000000140587: Naphthalene degradation
Organism: Staphylococcus haemolyticus (strain JCSC1435)
2 reactions and 2 genes.
The model assigns no subsystems; reactions are grouped by the KEGG pathway of their KEGG reaction, so a group may be only a fragment of its pathway. Arrows are two-way because the pipeline did not curate directions.

reaction | equation | compartment | EC | gene rule | PMID
1-hydroxymethylnaphthalene:NAD+ oxidoreductase | H(+) + NADH(2-) + 1-naphthaldehyde <-> (1-naphthyl)methanol + NAD(+) | intracellular | 1.1.1.1 | SH0373 or SH0522 | -
(2-naphthyl)methanol:NAD+ oxidoreductase | H(+) + NADH(2-) + 2-naphthaldehyde <-> (2-naphthyl)methanol + NAD(+) | intracellular | 1.1.1.1, 1.1.1.90 | SH0373 or SH0522 | -